One subsystem of SRR9222068.asm1 (Gibbons-Lab/2021_microbiome_course_data), a genome-scale metabolic model of an organism or community that the file does not name: 14 reactions and 8 genes.
The model file names no subsystems; reactions are grouped by the subsystem or pathway that their identifiers have in BiGG, VMH, KEGG or MetaCyc, so a group may be only a fragment of its pathway.

- Allantoin + H2O => Allantoate + H+ in the cytosol. Allantoinase (EC 3.5.2.5), encoded by k79_13_7.
- 2-Oxoglutarate + 2 Reduced ferredoxin + L-Glutamine + 2 H+ => 2 Oxidized ferredoxin + 2 L-Glutamate in the cytosol. L-glutamate ferredoxin oxidoreductase (EC 1.4.7.1), encoded by k79_10_8.
- CO2 + H2O <=> Carbonic acid in the cytosol. Carboxylic acid dissociation, encoded by k79_102_22.
- H+ + Nicotinamide adenine dinucleotide - reduced + 2 Nitric oxide => H2O + Nitrous oxide + Nicotinamide adenine dinucleotide in the cytosol. NADH:flavorubredoxin oxidoreductase (EC 1.7.1.14), encoded by k79_127_1 or k79_93_4.
- H+ + Nitrous oxide + Nicotinamide adenine dinucleotide - reduced => H2O + Nitrogen + Nicotinamide adenine dinucleotide in the cytosol. Nitrous oxide reductase (nadh) (EC 1.7.99.6), encoded by k79_6_8.
- Nicotinamide adenine dinucleotide - reduced + 2 Nitric oxide + 2 O2 => H+ + Nicotinamide adenine dinucleotide + 2 Nitrate in the cytosol. Nitric oxide dioxygenase (EC 1.14.12.17), encoded by k79_95_17.
- 2 Reduced ferredoxin + 2 H+ + Nitrate => 2 Oxidized ferredoxin + H2O + Nitrite in the cytosol. Ferredoxin-nitrate reductase (EC 1.7.7.2), encoded by k79_136_61.
- 5 H+ + 3 Nicotinamide adenine dinucleotide phosphate - reduced + Nitrite => 2 H2O + 3 Nicotinamide adenine dinucleotide phosphate + Ammonium in the cytosol. Nitrite Reductase (NADPH) (EC 1.7.1.4), encoded by k79_93_4.
- 4 H+ + 3 Nicotinamide adenine dinucleotide - reduced + Nitrite => H2O + 3 Nicotinamide adenine dinucleotide + Ammonium hydroxide in the cytosol. Nitrite reductase (NADH), encoded by k79_93_4.
- 4 H+ + 3 Nicotinamide adenine dinucleotide phosphate - reduced + Nitrite => H2O + 3 Nicotinamide adenine dinucleotide phosphate + Ammonium hydroxide in the cytosol. Nitrite reductase (NADPH) (EC 1.7.1.4), encoded by k79_93_4.
- H+ + Nicotinamide adenine dinucleotide - reduced + Nitrate => H2O + Nicotinamide adenine dinucleotide + Nitrite in the cytosol. Nitrate reductase (NADH) (EC 1.7.1.1, 1.7.1.2), encoded by k79_136_61.
- Nicotinamide adenine dinucleotide phosphate - reduced + 2 Nitric oxide + 2 O2 => H+ + Nicotinamide adenine dinucleotide phosphate + 2 Nitrate in the cytosol. Nitric oxide dioxygenase (EC 1.14.12.17), encoded by k79_95_17.
- 2 H+ [periplasm] + Nitrite [periplasm] + 3 Ubiquinol-8 [cytosol] => 2 H2O [periplasm] + Ammonium [periplasm] + 3 Ubiquinone-8 [cytosol]. Nitrite Reductase (Ubiquinole-8, periplasm), no gene assigned.
- H2O + 2 H+ + (-)-Ureidoglycolate => CO2 + Glyoxylate + 2 Ammonium in the cytosol. Ureidoglycolate hydrolase (EC 3.5.1.116, 3.5.3.19), no gene assigned.

Genes: k79_13_7, k79_10_8, k79_102_22, k79_6_8, k79_136_61, k79_127_1, k79_93_4, k79_95_17

Subsystem: Nitrogen metabolism